Organism: Saccharomyces cerevisiae S288C
Source: YMDB

Reactions of these enzymes among the pathway's metabolites
1. PA(14:1(11Z)/16:0) + Hydrogen Ion + Cytidine triphosphate => Pyrophosphate + CDP-DG(14:1(11Z)/16:0); enzyme: Phosphatidate cytidylyltransferase (CDS1), Phosphatidate cytidylyltransferase, mitochondrial (TAM41)
2. CDP-DG(14:1(11Z)/16:0) + Glycerol 3-phosphate => PGP(14:1(11Z)/16:0) + Hydrogen Ion + Cytidine monophosphate; enzyme: CDP-diacylglycerol--glycerol-3-phosphate 3-phosphatidyltransferase (PGS1)
3. PGP(14:1(11Z)/16:0) + Water => Phosphate + PG(14:1(11Z)/16:0); enzyme: Phosphatidylglycerophosphatase GEP4, mitochondrial (GEP4)
4. PG(14:1(11Z)/16:0) + CDP-DG(18:1(11Z)/24:1(9Z)) => Cytidine monophosphate + Hydrogen Ion + CL(14:1(11Z)/16:0/18:1(11Z)/24:1(9Z)); enzyme: Cardiolipin synthase (CRD1)
5. CL(14:1(11Z)/16:0/18:1(11Z)/24:1(9Z)) => 1-MLCL(0:0/16:0/16:0/16:0); enzyme: Cld1p (N1P9W4)
6. 2-MLCL(16:0/16:0/16:0/0:0) => CL(14:1(11Z)/16:0/18:1(11Z)/24:1(9Z)); enzyme: Taz1p (N1NWI7)

Proteins
Probable 1-acyl-sn-glycerol-3-phosphate acyltransferase (SLC1, YDL052C, P33333); Glycerol-3-phosphate O-acyltransferase 1 (GPT1, YBL011W, P32784); Glycerol-3-phosphate O-acyltransferase 2 (GPT2, YKR067W, P36148); Lysophospholipid acyltransferase (ALE1, YOR175C, Q08548); CDP-diacylglycerol--glycerol-3-phosphate 3-phosphatidyltransferase (PGS1, YCL004W, P25578); Phosphatidate cytidylyltransferase (CDS1, YBR029C, P38221); Cardiolipin synthase (CRD1, YDL142C, Q07560); Lipase 5 (TGL5, YOR081C, Q12043); Lipase 4 (TGL4, YKR089C, P36165); Phosphatidylglycerophosphatase GEP4, mitochondrial (GEP4, YHR100C, P38812); Taz1p (N1NWI7); Cld1p (N1P9W4); Mitochondrial distribution and morphology protein 35 (MDM35, YKL053C-A, O60200); Mitochondrial distribution and morphology protein 10 (MDM10, YAL010C, P18409); Maintenance of mitochondrial morphology protein 1 (MMM1, YLL006W, P41800); Mitochondrial distribution and morphology protein 34 (MDM34, YGL219C, P53083); Phosphatidate cytidylyltransferase, mitochondrial (TAM41, YGR046W, P53230); Protein UPS1, mitochondrial (UPS1, YLR193C, Q05776); Lysophosphatidic acid:oleoyl-CoA acyltransferase 1 (LOA1, YPR139C, Q06508); Mitochondrial distribution and morphology protein 12 (MDM12, YOL009C, Q92328)

Metabolites
Coenzyme A; Glycerol 3-phosphate; Pyrophosphate; LPA(16:0/0:0); Cytidine triphosphate; Palmityl-CoA; Dihydroxyacetone phosphate; Cytidine monophosphate; NADPH; NADP; hexadec-2-enoyl-CoA; palmitoyl-CoA; hydron; water; phosphate; PA(16:0/16:1(9Z)); CL(14:1(11Z)/16:0/18:1(11Z)/24:1(9Z)); 1-MLCL(0:0/16:0/16:0/16:0); 2-MLCL(16:0/16:0/16:0/0:0); CDP-DG(14:1(11Z)/16:0); CDP-DG(18:1(11Z)/24:1(9Z)); PA(14:1(11Z)/16:0); PGP(14:1(11Z)/16:0); PG(14:1(11Z)/16:0); Glycerone phosphate

Pathway: Cardiolipin Biosynthesis CL(14:1(11Z)/16:0/18:1(11Z)/24:1(9Z)) (PW010031)